Pathway: Fructose and mannose metabolism - Achromobacter sp. HNDS-1
KEGG pathway achh00051
Organism: Achromobacter sp. HNDS-1 (Prokaryotes > Bacteria > Betaproteobacteria > Achromobacter)
The steps and any description are KEGG's general ones. This genome's genes are matched to them by orthology.
Only part of this genome's gene assignments is listed here.
Class: Metabolism > Carbohydrate metabolism

Reactions:
- GDP-mannose => GDP-4-dehydro-6-deoxy-D-mannose. GDP-mannose <=> GDP-4-dehydro-6-deoxy-D-mannose + H2O (R00888, EC 4.2.1.47). Catalysed by GDPmannose 4,6-dehydratase: gmd (ABFG95_05295).
- D-Fructose 1,6-bisphosphate <=> D-Glyceraldehyde 3-phosphate. D-Fructose 1,6-bisphosphate <=> Glycerone phosphate + D-Glyceraldehyde 3-phosphate (R01068, EC 4.1.2.13). Catalysed by fructose-bisphosphate aldolase, class II: fba (ABFG95_08760).
- D-Glyceraldehyde 3-phosphate <=> Glycerone phosphate (R01015, EC 5.3.1.1). Catalysed by triosephosphate isomerase (TIM): tpiA (ABFG95_20640).
- D-Fructose 1-phosphate <=> Glycerone phosphate + D-Glyceraldehyde (R02568, EC 4.1.2.13). Catalysed by fructose-bisphosphate aldolase, class II: fba.
- L-Fuculose 1-phosphate => (S)-Lactaldehyde + Glycerone phosphate. L-Fuculose 1-phosphate <=> Glycerone phosphate + (S)-Lactaldehyde (R02262, EC 4.1.2.17). Catalysed by L-fuculose-phosphate aldolase: ABFG95_25665.
